One subsystem of Path2Models BMID000000141864, a genome-scale metabolic model of Maricaulis maris (strain MCS10): 30 reactions and 37 genes.
The model assigns no subsystems; reactions are grouped by the KEGG pathway of their KEGG reaction, so a group may be only a fragment of its pathway. Arrows are two-way because the pipeline did not curate directions.

1. L-serine hydro-lyase [adding 1-C-(indol-3-yl)glycerol 3-phosphate; L-tryptophan and glyceraldehyde-3-phosphate-forming], EC 4.2.1.20
   H2O + D-glyceraldehyde 3-phosphate + L-tryptophan zwitterion ⇌ L-serine + (1S,2R)-1-C-(indol-3-yl)glycerol 3-phosphate(2-)  (intracellular)
   Genes: Mmar10_0090 or Mmar10_0093 or MetaCyc_GHNB_93_MONOMER or MetaCyc_GHNB_96_MONOMER

2. (1S,2R)-1-C-(indol-3-yl)glycerol 3-phosphate D-glyceraldehyde-3-phosphate-lyase, EC 4.1.2.8, 4.2.1.20
   indole + D-glyceraldehyde 3-phosphate ⇌ (1S,2R)-1-C-(indol-3-yl)glycerol 3-phosphate(2-)  (intracellular)
   Genes: Mmar10_0090 or MetaCyc_GHNB_93_MONOMER or MetaCyc_GHNB_96_MONOMER

3. 1-(2-Carboxyphenylamino)-1-deoxy-D-ribulose-5-phosphate carboxy-lyase(cyclizing), EC 4.1.1.48
   H(+) + 1-(2-carboxylatophenylamino)-1-deoxy-D-ribulose 5-phosphate(3-) ⇌ CO(2) + H2O + (1S,2R)-1-C-(indol-3-yl)glycerol 3-phosphate(2-)  (intracellular)
   Genes: Mmar10_1399 or MetaCyc_GHNB_1426_MONOMER

4. prephenate hydro-lyase (decarboxylating; phenylpyruvate-forming), EC 1.3.1.12, 4.2.1.51, 4.2.1.91
   H(+) + prephenate ⇌ CO(2) + H2O + keto-phenylpyruvate  (intracellular)
   Genes: Mmar10_1341 or MetaCyc_GHNB_1366_MONOMER

5. L-arogenate hydro-lyase (decarboxylating; L-phenylalanine-forming), EC 4.2.1.51, 4.2.1.91
   H(+) + L-arogenate(1-) ⇌ CO(2) + H2O + L-phenylalanine  (intracellular)
   Genes: Mmar10_1341

6. Prephenate:NAD+ oxidoreductase(decarboxylating), EC 1.3.1.12, 1.3.1.43, 1.3.1.52
   prephenate + NAD(+) ⇌ NADH(2-) + CO(2) + 3-(4-hydroxyphenyl)pyruvate  (intracellular)
   Genes: Mmar10_0997 or MetaCyc_GHNB_1010_MONOMER

7. L-tyrosine:2-oxoglutarate aminotransferase, EC 2.6.1.1, 2.6.1.5, 2.6.1.57, 2.6.1.9
   2-oxoglutarate + L-tyrosine zwitterion ⇌ 3-(4-hydroxyphenyl)pyruvate + L-glutamate  (intracellular)
   Genes: Mmar10_2149 or Mmar10_2379

8. Prephenate:NADP+ oxidoreductase(decarboxylating), EC 1.3.1.13, 1.3.1.43
   CO(2) + 3-(4-hydroxyphenyl)pyruvate + NADPH ⇌ NADP(+) + prephenate  (intracellular)
   Genes: Mmar10_0997 or MetaCyc_GHNB_1010_MONOMER

9. Shikimate:NADP+ 3-oxidoreductase, EC 1.1.1.25, 1.1.1.282
   H(+) + NADPH + 3-Dehydroshikimate ⇌ NADP(+) + shikimate  (intracellular)
   Genes: Mmar10_2976 or MetaCyc_GHNB_3030_MONOMER

10. ATP:shikimate 3-phosphotransferase, EC 2.7.1.71
   H(+) + 3-phosphoshikimate + ADP ⇌ ATP + shikimate  (intracellular)
   Genes: Mmar10_2273 or MetaCyc_GHNB_2322_MONOMER

11. Shikimate:pyrroloquinoline-quinone 3-oxidoreductase, EC 1.1.5.8, 1.1.99.25
   3-Dehydroshikimate + pyrroloquinoline quinol(3-) ⇌ pyrroloquinoline quinone + shikimate  (intracellular)
   Genes: Mmar10_2976

12. shikimate:NAD+ 3-oxidoreductase, EC 1.1.1.-, 1.1.1.25, 1.1.1.282
   H(+) + NADH(2-) + 3-Dehydroshikimate ⇌ shikimate + NAD(+)  (intracellular)
   Genes: Mmar10_2976

13. L-phenylalanine:NAD+ oxidoreductase (deaminating), EC 1.4.1.20, 1.4.1.9
   H2O + NAD(+) + L-phenylalanine ⇌ H(+) + NADH(2-) + NH4(+) + keto-phenylpyruvate  (intracellular)
   Genes: Mmar10_2149 or Mmar10_2379

14. chorismate pyruvate-lyase (amino-accepting; anthranilate-forming), EC 4.1.3.27
   H(+) + anthranilate + H2O + pyruvate ⇌ NH4(+) + chorismate(2-)  (intracellular)
   Genes: Mmar10_1401 or Mmar10_1403

15. 5-O-(1-Carboxyvinyl)-3-phosphoshikimate phosphate-lyase (chorismate-forming), EC 4.2.3.5
   chorismate(2-) + phosphate ⇌ 5-O-(1-carboxylatovinyl)-3-phosphonatoshikimate  (intracellular)
   Genes: Mmar10_0855 or MetaCyc_GHNB_865_MONOMER

16. Phosphoenolpyruvate:3-phosphoshikimate 5-O-(1-carboxyvinyl)-transferase, EC 2.5.1.19
   3-phosphoshikimate + phosphoenolpyruvate ⇌ 5-O-(1-carboxylatovinyl)-3-phosphonatoshikimate + phosphate  (intracellular)
   Genes: Mmar10_0100 or MetaCyc_GHNB_103_MONOMER

17. Chorismate pyruvate-lyase (amino-accepting), EC 4.1.3.27
   H(+) + anthranilate + pyruvate + L-glutamate ⇌ chorismate(2-) + L-glutamine zwitterion  (intracellular)
   Genes: Mmar10_1401 or Mmar10_1403 or MetaCyc_GHNB_1428_MONOMER or MetaCyc_GHNB_1430_MONOMER

18. Chorismate pyruvatemutase, EC 5.4.99.5
   chorismate(2-) ⇌ prephenate  (intracellular)
   Genes: Mmar10_1341 or MetaCyc_GHNB_2454_MONOMER or MetaCyc_GHNB_2031_MONOMER

19. L-Phenylalanine:oxygen oxidoreductase (deaminating), EC 1.4.3.2
   H2O + dioxygen + L-phenylalanine ⇌ NH4(+) + keto-phenylpyruvate + hydrogen peroxide  (intracellular)
   Genes: Mmar10_2149 or Mmar10_2379

20. L-Tyrosine:oxygen oxidoreductase (deaminating), EC 1.4.3.2
   H(+) + H2O + dioxygen + L-tyrosine zwitterion ⇌ H(+) + NH4(+) + 3-(4-hydroxyphenyl)pyruvate + hydrogen peroxide  (intracellular)
   Genes: Mmar10_2149 or Mmar10_2379

21. L-tyrosine:pyruvate aminotransferase, EC 2.6.1.58
   pyruvate + L-tyrosine zwitterion ⇌ 3-(4-hydroxyphenyl)pyruvate + L-alanine zwitterion  (intracellular)
   Genes: Mmar10_2149 or Mmar10_2379

22. L-phenylalanine:pyruvate aminotransferase, EC 2.6.1.58
   pyruvate + L-phenylalanine ⇌ keto-phenylpyruvate + L-alanine zwitterion  (intracellular)
   Genes: Mmar10_2149 or Mmar10_2379

23. L-Phenylalanine:2-oxoglutarate aminotransferase, EC 2.6.1.1, 2.6.1.24, 2.6.1.42, 2.6.1.5, 2.6.1.57, 2.6.1.58, 2.6.1.60, 2.6.1.7, 2.6.1.9
   2-oxoglutarate + L-phenylalanine ⇌ keto-phenylpyruvate + L-glutamate  (intracellular)
   Genes: Mmar10_2379 or Mmar10_2149

24. L-Phenylalanine,tetrahydrobiopterin:oxygen oxidoreductase (4-hydroxylating), EC 1.14.16.1
   5,6,7,8-tetrahydrobiopterin + dioxygen + L-phenylalanine ⇌ H2O + D-erythro-7,8-dihydrobiopterin + L-tyrosine zwitterion  (intracellular)
   Genes: Mmar10_1853

25. L-serine hydro-lyase (adding indole; L-tryptophan-forming), EC 4.2.1.122, 4.2.1.20
   H2O + L-tryptophan zwitterion ⇌ indole + L-serine  (intracellular)
   Genes: Mmar10_0093 or Mmar10_0090 or MetaCyc_GHNB_93_MONOMER or MetaCyc_GHNB_96_MONOMER

26. Phosphoenolpyruvate:D-erythrose-4-phosphate C-(1-carboxyvinyl)transferase (phosphate hydrolysing, 2-carboxy-2-oxoethyl-forming), EC 2.5.1.54, 4.1.2.15
   H2O + D-erythrose 4-phosphate(2-) + phosphoenolpyruvate ⇌ 7-phospho-2-dehydro-3-deoxy-D-arabino-heptonate + phosphate  (intracellular)
   Genes: Mmar10_0974 or MetaCyc_GHNB_987_MONOMER

27. 2-Dehydro-3-deoxy-D-arabino-heptonate 7-phosphate phosphate-lyase (cyclyzing), EC 4.2.3.4, 4.6.1.3
   (-)-3-dehydroquinate + phosphate ⇌ 7-phospho-2-dehydro-3-deoxy-D-arabino-heptonate  (intracellular)
   Genes: Mmar10_2274 or MetaCyc_GHNB_2323_MONOMER

28. N-(5-Phospho-D-ribosyl)anthranilate:pyrophosphate phosphoribosyl-transferase, EC 2.4.2.18
   anthranilate + 5-phosphoribosyl diphosphate ⇌ diphosphate(3-) + N-(5-phosphonato-beta-D-ribosyl)anthranilate  (intracellular)
   Genes: Mmar10_1400 or MetaCyc_GHNB_1427_MONOMER

29. N-(5-Phospho-beta-D-ribosyl)anthranilate ketol-isomerase, EC 5.3.1.24
   N-(5-phosphonato-beta-D-ribosyl)anthranilate ⇌ 1-(2-carboxylatophenylamino)-1-deoxy-D-ribulose 5-phosphate(3-)  (intracellular)
   Genes: Mmar10_0094 or MetaCyc_GHNB_97_MONOMER

30. 3-Dehydroquinate hydro-lyase, EC 4.2.1.10
   H2O + 3-Dehydroshikimate ⇌ (-)-3-dehydroquinate  (intracellular)
   Genes: Mmar10_1267 or MetaCyc_GHNB_1291_MONOMER

Subsystem: Phenylalanine, tyrosine and tryptophan biosynthesis